One subsystem of MD3 (SystemsBioinformatics/pub-data), a genome-scale metabolic model of Pseudomonas putida KT2440: 17 reactions and 3 genes.

reaction | equation | compartment | EC | gene rule | PMID
Fatty acid biosynthesis (n-C10:0) | Acetoacetyl-ACP + 11 H+ + 3 Malonyl-[acyl-carrier protein] + 8 Nicotinamide adenine dinucleotide phosphate - reduced => 3 Acyl carrier protein + 3 CO2 + Decanoyl-ACP (n-C10:0ACP) + 4 H2O + 8 Nicotinamide adenine dinucleotide phosphate | cytosol | - | PP_3827 and PP_2540 | -
Fatty acid biosynthesis (n-C12:0) | Decanoyl-ACP (n-C10:0ACP) + 3 H+ + Malonyl-[acyl-carrier protein] + 2 Nicotinamide adenine dinucleotide phosphate - reduced => Acyl carrier protein + CO2 + Dodecanoyl-ACP (n-C12:0ACP) + H2O + 2 Nicotinamide adenine dinucleotide phosphate | cytosol | - | PP_3827 and PP_2540 | -
Fatty acid biosynthesis (n-C14:0) | Dodecanoyl-ACP (n-C12:0ACP) + 3 H+ + Malonyl-[acyl-carrier protein] + 2 Nicotinamide adenine dinucleotide phosphate - reduced => Acyl carrier protein + CO2 + H2O + Myristoyl-ACP (n-C14:0ACP) + 2 Nicotinamide adenine dinucleotide phosphate | cytosol | - | PP_3827 and PP_2540 | -
Fatty acid biosynthesis (n-C16:0) | 3 H+ + Malonyl-[acyl-carrier protein] + Myristoyl-ACP (n-C14:0ACP) + 2 Nicotinamide adenine dinucleotide phosphate - reduced => Acyl carrier protein + CO2 + H2O + 2 Nicotinamide adenine dinucleotide phosphate + Palmitoyl-ACP (n-C16:0ACP) | cytosol | - | PP_3827 and PP_2540 | -
Fatty acid biosynthesis (n-C18:0) | 3 H+ + Malonyl-[acyl-carrier protein] + 2 Nicotinamide adenine dinucleotide phosphate - reduced + Palmitoyl-ACP (n-C16:0ACP) => Acyl carrier protein + CO2 + H2O + 2 Nicotinamide adenine dinucleotide phosphate + Octadecanoyl-ACP (n-C18:0ACP) | cytosol | - | PP_3827 and PP_2540 | -
Fatty acid biosynthesis (n-C20:0) | 3 H+ + Malonyl-[acyl-carrier protein] + 2 Nicotinamide adenine dinucleotide phosphate - reduced + Octadecanoyl-ACP (n-C18:0ACP) => Acyl carrier protein + Eicosanoyl-ACP (n-C20:0) + CO2 + H2O + 2 Nicotinamide adenine dinucleotide phosphate | cytosol | - | PP_3827 and PP_2540 | -
Fatty acid biosynthesis (n-C22:0) | Eicosanoyl-ACP (n-C20:0) + 3 H+ + Malonyl-[acyl-carrier protein] + 2 Nicotinamide adenine dinucleotide phosphate - reduced => Acyl carrier protein + Docosanoyl-ACP (n-C22:0) + CO2 + H2O + 2 Nicotinamide adenine dinucleotide phosphate | cytosol | - | PP_3827 and PP_2540 | -
Fatty acid biosynthesis (n-C24:0) | Docosanoyl-ACP (n-C22:0) + 3 H+ + Malonyl-[acyl-carrier protein] + 2 Nicotinamide adenine dinucleotide phosphate - reduced => Acyl carrier protein + CO2 + H2O + Tetracosanoyl-ACP (n-C24:0) + 2 Nicotinamide adenine dinucleotide phosphate | cytosol | - | PP_3827 and PP_2540 | -
Fatty acid biosynthesis (n-C22:1) | Eicosanoyl-ACP (n-C20:0) + 2 H+ + Malonyl-[acyl-carrier protein] + Nicotinamide adenine dinucleotide phosphate - reduced => Acyl carrier protein + Dosa-11-enoyl-ACP (n-C20:1) + CO2 + H2O + Nicotinamide adenine dinucleotide phosphate | cytosol | - | PP_3827 and PP_2540 | -
Fatty acid biosynthesis (n-C20:1) | 2 H+ + Malonyl-[acyl-carrier protein] + Nicotinamide adenine dinucleotide phosphate - reduced + Octadecanoyl-ACP (n-C18:0ACP) => Acyl carrier protein + Cis-eicosa-11-enoyl-[acyl-carrier protein] (n-C20:1) + CO2 + H2O + Nicotinamide adenine dinucleotide phosphate | cytosol | - | PP_3827 and PP_2540 | -
Fatty acid biosynthesis (n-C18:1) | 2 H+ + Malonyl-[acyl-carrier protein] + Nicotinamide adenine dinucleotide phosphate - reduced + Palmitoyl-ACP (n-C16:0ACP) => Acyl carrier protein + CO2 + H2O + Nicotinamide adenine dinucleotide phosphate + Cis-octadec-11-enoyl-[acyl-carrier protein] (n-C18:1) | cytosol | - | PP_3827 and PP_2540 | -
C190cSN | S-Adenosyl-L-methionine + Cis-octadec-11-enoyl-[acyl-carrier protein] (n-C18:1) => S-Adenosyl-L-homocysteine + 19 carbon cyclopropane-ACP + H+ | cytosol | - | PP_5365 | -
Fatty acid biosynthesis (n-C18:2) | H+ + Malonyl-[acyl-carrier protein] + Palmitoyl-ACP (n-C16:0ACP) => Acyl carrier protein + CO2 + H2O + Octadecynoyl ACP n C182ACP | cytosol | - | PP_3827 and PP_2540 | -
3-hydroxy-octadecanoyl-ACP synthesis | 2 H+ + Malonyl-[acyl-carrier protein] + Nicotinamide adenine dinucleotide phosphate - reduced + Palmitoyl-ACP (n-C16:0ACP) => (R)-3-Hydroxyoctadecanoyl-[acyl-carrier protein] + Acyl carrier protein + CO2 + Nicotinamide adenine dinucleotide phosphate | cytosol | - | PP_3827 and PP_2540 | -
Fatty acid biosynthesis (n-C16:1) | 2 H+ + Malonyl-[acyl-carrier protein] + Myristoyl-ACP (n-C14:0ACP) + Nicotinamide adenine dinucleotide phosphate - reduced => Acyl carrier protein + CO2 + H2O + Cis-hexadec-9-enoyl-[acyl-carrier protein] (n-C16:1) + Nicotinamide adenine dinucleotide phosphate | cytosol | - | PP_3827 and PP_2540 | -
3-hydroxy-palmetoyl-ACP synthesis | 2 H+ + Malonyl-[acyl-carrier protein] + Myristoyl-ACP (n-C14:0ACP) + Nicotinamide adenine dinucleotide phosphate - reduced => R-3-hydroxypalmitoyl-[acyl-carrier protein] + Acyl carrier protein + CO2 + Nicotinamide adenine dinucleotide phosphate | cytosol | - | PP_3827 and PP_2540 | -
Fatty acid biosynthesis (n-C14:1) | Dodecanoyl-ACP (n-C12:0ACP) + 2 H+ + Malonyl-[acyl-carrier protein] + Nicotinamide adenine dinucleotide phosphate - reduced => Acyl carrier protein + CO2 + H2O + Nicotinamide adenine dinucleotide phosphate + Cis-tetradec-7-enoyl-[acyl-carrier protein] (n-C14:1) | cytosol | - | PP_3827 and PP_2540 | -

Subsystem: Fatty Acid Synthesis